One subsystem of Generic genome-scale metabolic model of Homo sapiens (QuantitativeBiology/ai-hackathon-humangem), a genome-scale metabolic model of Homo sapiens: 66 reactions and 65 genes.

- 2 H+ + O2 + testosterone -> 19-hydroxytestosterone + H2O in the cytosol. cytochrome P450 (testosterone) (EC 1.14.14.1), encoded by CYP19A1. PMID 34095690.
- 19-hydroxytestosterone + 2 H+ + O2 -> 19-oxo-testosterone + 2 H2O in the cytosol. cytochrome P450 (19-hydroxytestosterone) (EC 1.14.14.1), encoded by CYP19A1. PMID 34095690.
- 19-oxo-testosterone + NADPH + O2 -> estradiol-17beta + formate + H2O + NADP+ in the cytosol. cytochrome P450 (19-oxo-testosterone) (EC 1.14.14.1), encoded by CYP19A1. PMID 34095690.
- estrone + H+ + NADPH <-> estradiol-17beta + NADP+ in the cytosol. Estradiol-17beta:NADP+ 17-oxidoreductase (EC 1.1.1.62), encoded by HSD17B6 or HSD17B2 or HSD17B1 or HSD17B7 or HSD17B12 or HSD17B11 or HSD17B8. PMID 19027824.
- estradiol-17beta + H+ + NADPH + O2 -> 2-hydroxyestradiol-17beta + H2O + NADP+ in the cytosol. unspecific monooxygenase (estradiol-17beta) (EC 1.14.14.1), encoded by CYP3A43 or CYP2D6 or CYP3A5 or CYP2C18 or CYP2E1 or CYP2J2 or CYP19A1 or CYP1B1 or CYP2C9 or CYP2C8 or CYP1A1 or CYP1A2 or CYP4B1 or CYP3A4 or CYP3A7 or CYP2C19 or CYP2S1 or CYP4F11 or CYP4Z1 or CYP4F12 or CYP2B6 or CYP2F1 or CYP2A13 or CYP2A7 or CYP2A6. PMID 9380738.
- 2-hydroxy-3-methoxy-17beta-estradiol + H+ + SAH <-> 2-hydroxyestradiol-17beta + SAM in the cytosol. catechol O-methyltransferase (2-hydroxy-3-methoxy-17beta-estradiol) (EC 2.1.1.6), encoded by COMT or LRRC51. PMID 9380738, 11559542, 9380738, 11559542, 11559542, 9380738, 9380738, 11559542.
- 2-hydroxyestradiol-17beta + SAM <-> 2-methoxyestradiol-17beta + H+ + SAH in the cytosol. catechol O-methyltransferase (2-hydroxyestradiol-17beta) (EC 2.1.1.6), encoded by COMT or LRRC51. PMID 11559542.
- 17beta-estradiol-2,3-semiquinone + 2 H2O <-> 2-hydroxyestradiol-17beta + H+ + H2O2 in the cytosol. peroxidase (17beta-estradiol-2,3-semiquinone) (EC 1.11.1.7, 1.11.1.8, 1.11.2.2), encoded by MPO or TPO or PRDX6 or EPX or LPO.
- estradiol-17beta + H+ + NADPH + O2 -> 4-hydroxy-17beta-estradiol + H2O + NADP+ in the cytosol. cytochrome P450 (estradiol-17beta) (EC 1.14.14.55), encoded by CYP3A4. PMID 1449532, 9380738, 9380738, 1449532, 1449532, 9380738, 9380738, 1449532.
- 4-hydroxy-17beta-estradiol + SAM <-> 4-methoxy-17beta-estradiol + H+ + SAH in the cytosol. catechol O-methyltransferase (4-hydroxy-17beta-estradiol) (EC 2.1.1.6), encoded by COMT or LRRC51. PMID 9380738, 11559542, 11559542, 11559542, 11559542, 9380738, 9380738, 9380738.
- 17beta-estradiol-3,4-semiquinone + 2 H2O <-> 4-hydroxy-17beta-estradiol + H2O2 in the cytosol. peroxidase (17beta-estradiol-3,4-semiquinone) (EC 1.11.1.7, 1.11.1.8, 1.11.2.2), encoded by MPO or TPO or PRDX6 or EPX or LPO.
- 4-androstene-3,17-dione + 2 H+ + O2 -> 19-hydroxyandrostenedione + H2O in the cytosol. 19-hydroxyandrostenedione,NADPH-hemoprotein reductase:oxygen 19-oxidoreductase (EC 1.14.14.1), encoded by CYP19A1. PMID 34095690.
- 19-hydroxyandrostenedione + 2 H+ + O2 -> 19-oxoandrostenedione + 2 H2O in the cytosol. cytochrome P450 (19-hydroxyandrostenedione) (EC 1.14.14.1), encoded by CYP19A1. PMID 34095690.
- 19-oxoandrostenedione + NADPH + O2 -> estrone + formate + H2O + NADP+ in the cytosol. cytochrome P450 (19-oxoandrostenedione) (EC 1.14.14.1), encoded by CYP19A1. PMID 34095690.
- estrone + PAPS -> estrone 3-sulfate + H+ + PAP in the cytosol. 3'-Phosphoadenylylsulfate:estrone 3-sulfotransferase (EC 2.8.2.4), encoded by SULT1E1 or SULT1A1 or SULT1A3.
- estrone 3-sulfate + H2O -> estrone + H+ + sulfate in the cytosol. Estrone 3-sulfate sulfohydrolase (EC 3.1.6.1, 3.1.6.2), encoded by STS. PMID 37951289.
- estrone + H+ + NADPH + O2 -> 4-hydroxyestrone + H2O + NADP+ in the cytosol. cytochrome P450 (estrone) (EC 1.14.14.55), encoded by CYP3A4. PMID 9380738, 1449532, 9380738, 9380738, 9380738, 1449532, 1449532, 1449532.
- 4-hydroxyestrone + SAM <-> 4-methoxyestrone + H+ + SAH in the cytosol. catechol O-methyltransferase (4-hydroxyestrone) (EC 2.1.1.6), encoded by COMT or LRRC51. PMID 9380738, 11559542, 11559542, 11559542, 9380738, 11559542, 9380738, 9380738.
- 4-hydroxyestrone + H+ + H2O2 <-> estrone-3,4-semiquinone + 2 H2O in the cytosol. peroxidase (4-hydroxyestrone) (EC 1.11.1.7, 1.11.1.8, 1.11.2.2), encoded by MPO or TPO or PRDX6 or EPX or LPO.
- estrone-3,4-semiquinone + O2 -> estrone-3,4-quinone + H+ + O2- in the cytosol. estrone-3,4-semiquinone to estrone-3,4-quinone conversion, no gene assigned. PMID 9380738, 9380738, 9380738.
- 4-hydroxyestrone-2-S-glutathione <-> estrone-3,4-quinone + GSH in the cytosol. glutathione transferase (4-hydroxyestrone-2-S-glutathione) (EC 2.5.1.18), encoded by MGST1 or GSTO2 or GSTP1 or MGST2 or GSTZ1 or GSTT2B or GSTM1 or GSTM5 or GSTM3 or MGST3 or GSTO1 or HPGDS or GSTM4 or GSTA4 or GSTA3 or GSTA5 or GSTK1 or GSTM2 or GSTA1 or GSTA2. PMID 9380738, 12119004, 12119004, 12119004, 9380738, 12119004, 9380738, 9380738.
- 2-hydroxyestrone-1-S-glutathione <-> estrone-2,3-quinone + GSH in the cytosol. glutathione transferase (2-hydroxyestrone-1-S-glutathione) (EC 2.5.1.18), encoded by MGST1 or GSTO2 or GSTP1 or MGST2 or GSTZ1 or GSTT2B or GSTM1 or GSTM5 or GSTM3 or MGST3 or GSTO1 or HPGDS or GSTM4 or GSTA4 or GSTA3 or GSTA5 or GSTK1 or GSTM2 or GSTA1 or GSTA2. PMID 9380738, 12119004, 12119004, 12119004, 12119004, 9380738, 9380738, 9380738.
- 2-hydroxyestrone-4-S-glutathione <-> estrone-2,3-quinone + GSH in the cytosol. glutathione transferase (2-hydroxyestrone-4-S-glutathione) (EC 2.5.1.18), encoded by MGST1 or GSTO2 or GSTP1 or MGST2 or GSTZ1 or GSTT2B or GSTM1 or GSTM5 or GSTM3 or MGST3 or GSTO1 or HPGDS or GSTM4 or GSTA4 or GSTA3 or GSTA5 or GSTK1 or GSTM2 or GSTA1 or GSTA2. PMID 9380738.
- 17beta-estradiol-3,4-quinone + GSH <-> 4-hydroxy-17beta-estradiol-2-S-glutathione in the cytosol. glutathione transferase (17beta-estradiol-3,4-quinone) (EC 2.5.1.18), encoded by MGST1 or GSTO2 or GSTP1 or MGST2 or GSTZ1 or GSTT2B or GSTM1 or GSTM5 or GSTM3 or MGST3 or GSTO1 or HPGDS or GSTM4 or GSTA4 or GSTA3 or GSTA5 or GSTK1 or GSTM2 or GSTA1 or GSTA2. PMID 12119004, 9380738, 9380738, 12119004, 9380738, 12119004, 9380738, 12119004.
- 17beta-estradiol-2,3-quinone + GSH <-> 2-hydroxy-17beta-estradiol-4-S-glutathione in the cytosol. glutathione transferase (17beta-estradiol-2,3-quinone) (EC 2.5.1.18), encoded by MGST1 or GSTO2 or GSTP1 or MGST2 or GSTZ1 or GSTT2B or GSTM1 or GSTM5 or GSTM3 or MGST3 or GSTO1 or HPGDS or GSTM4 or GSTA4 or GSTA3 or GSTA5 or GSTK1 or GSTM2 or GSTA1 or GSTA2. PMID 9705753.
- 17beta-estradiol-2,3-quinone + GSH <-> 2-hydroxy-17beta-estradiol-1-S-glutathione in the cytosol. glutathione transferase (17beta-estradiol-2,3-quinone) (EC 2.5.1.18), encoded by MGST1 or GSTO2 or GSTP1 or MGST2 or GSTZ1 or GSTT2B or GSTM1 or GSTM5 or GSTM3 or MGST3 or GSTO1 or HPGDS or GSTM4 or GSTA4 or GSTA3 or GSTA5 or GSTK1 or GSTM2 or GSTA1 or GSTA2. PMID 9380738.
- estrone + H+ + NADPH + O2 -> 16alpha-hydroxyestrone + H2O + NADP+ in the cytosol. unspecific monooxygenase (estrone) (EC 1.14.14.1), encoded by CYP3A43 or CYP2D6 or CYP3A5 or CYP2E1 or CYP2J2 or CYP19A1 or CYP1B1 or CYP2C9 or CYP2C8 or CYP1A1 or CYP1A2 or CYP4B1 or CYP2U1 or CYP3A4 or CYP3A7 or CYP2C19 or CYP2S1 or CYP4F11 or CYP4F8 or CYP2B6 or CYP2F1 or CYP2A13 or CYP2A7 or CYP2A6. PMID 12038704, 10337002.
- estrone + H+ + NADPH + O2 -> 2-hydroxyestrone + H2O + NADP+ in the cytosol. cytochrome P450 (estrone) (EC 1.14.14.55), encoded by CYP3A4. PMID 9380738, 1449532, 9380738, 1449532, 9380738, 1449532, 9380738, 1449532.
- 2-hydroxyestrone + SAM <-> 2-methoxyestrone + H+ + SAH in the cytosol. S-adenosyl-L-methionine:2-Hydroxyestrone O-methyltransferase (EC 2.1.1.6), encoded by COMT or LRRC51. PMID 11559542, 9380738, 11559542, 9380738, 9380738, 11559542, 11559542, 9380738.
- 2-hydroxy-3-methoxyestrone + H+ + SAH <-> 2-hydroxyestrone + SAM in the cytosol. catechol O-methyltransferase (2-hydroxy-3-methoxyestrone) (EC 2.1.1.6), encoded by COMT or LRRC51. PMID 9380738, 9380738, 11559542, 11559542, 9380738, 9380738, 11559542, 11559542.
- 2-hydroxyestrone + H+ + H2O2 <-> estrone-2,3-semiquinone + 2 H2O in the cytosol. peroxidase (2-hydroxyestrone) (EC 1.11.1.7, 1.11.1.8, 1.11.2.2), encoded by MPO or TPO or PRDX6 or EPX or LPO.
- estrone-2,3-semiquinone + O2 -> estrone-2,3-quinone + H+ + O2- in the cytosol. estrone-2,3-semiquinone to estrone-2,3-quinone conversion, no gene assigned. PMID 9380738, 9380738, 9380738.
- estradiol-17beta + H+ + NADPH + O2 -> 2-hydroxyestradiol-17beta + H2O + NADP+ in the endoplasmic reticulum. unspecific monooxygenase (estradiol-17beta) (EC 1.14.14.1), encoded by CYP3A43 or CYP2D6 or CYP3A5 or CYP2E1 or CYP19A1 or CYP1B1 or CYP2C9 or CYP2C8 or CYP1A1 or CYP1A2 or CYP4B1 or CYP2U1 or CYP3A4 or CYP3A7 or CYP2C19 or CYP2S1 or CYP4F11 or CYP4Z1 or CYP4F12 or CYP4F8 or CYP2B6 or CYP2F1 or CYP2A13 or CYP2A7 or CYP2A6. PMID 9380738.
- estradiol-17beta + H+ + NADPH + O2 -> 4-hydroxy-17beta-estradiol + H2O + NADP+ in the endoplasmic reticulum. cytochrome P450 (estradiol-17beta) (EC 1.14.14.55), encoded by CYP3A4. PMID 1449532, 9380738, 9380738, 1449532, 1449532, 9380738, 9380738, 1449532.
- estrone + H+ + NADPH + O2 -> 4-hydroxyestrone + H2O + NADP+ in the lysosome. cytochrome P450 (estrone) (EC 1.14.14.55), encoded by CYP3A4. PMID 9380738, 1449532, 9380738, 9380738, 9380738, 1449532, 1449532, 1449532.
- 4-hydroxyestrone + H+ + H2O2 <-> estrone-3,4-semiquinone + 2 H2O in the lysosome. peroxidase (4-hydroxyestrone) (EC 1.11.1.7, 1.11.1.8, 1.11.2.2), encoded by MPO or PRDX6 or EPX or LPO.
- estrone + H+ + NADPH + O2 -> 4-hydroxyestrone + H2O + NADP+ in the endoplasmic reticulum. cytochrome P450 (estrone) (EC 1.14.14.55), encoded by CYP3A4. PMID 9380738, 1449532, 9380738, 9380738, 9380738, 1449532, 1449532, 1449532.
- 4-hydroxyestrone + H+ + H2O2 <-> estrone-3,4-semiquinone + 2 H2O in the endoplasmic reticulum. peroxidase (4-hydroxyestrone) (EC 1.11.1.7, 1.11.1.8, 1.11.2.2), encoded by MPO or TPO or PRDX6 or EPX or LPO.
- estrone + H+ + NADPH + O2 -> 16alpha-hydroxyestrone + H2O + NADP+ in the endoplasmic reticulum. unspecific monooxygenase (estrone) (EC 1.14.14.1), encoded by CYP3A43 or CYP2D6 or CYP3A5 or CYP2C18 or CYP2E1 or CYP2J2 or CYP19A1 or CYP1B1 or CYP2C9 or CYP2C8 or CYP1A1 or CYP1A2 or CYP4B1 or CYP3A4 or CYP3A7 or CYP2C19 or CYP2S1 or CYP4F11 or CYP4Z1 or CYP2B6 or CYP2F1 or CYP2A13 or CYP2A7 or CYP2A6. PMID 12038704, 10337002.
- estrone + H+ + NADPH + O2 -> 2-hydroxyestrone + H2O + NADP+ in the lysosome. cytochrome P450 (estrone) (EC 1.14.14.55), encoded by CYP3A4. PMID 9380738, 1449532, 9380738, 1449532, 9380738, 1449532, 9380738, 1449532.
- 2-hydroxyestrone + H+ + H2O2 <-> estrone-2,3-semiquinone + 2 H2O in the lysosome. peroxidase (2-hydroxyestrone) (EC 1.11.1.7, 1.11.1.8, 1.11.2.2), encoded by MPO or TPO or PRDX6 or EPX or LPO.
- estrone + H+ + NADPH + O2 -> 2-hydroxyestrone + H2O + NADP+ in the endoplasmic reticulum. cytochrome P450 (estrone) (EC 1.14.14.55), encoded by CYP3A4. PMID 9380738, 1449532, 9380738, 1449532, 9380738, 1449532, 9380738, 1449532.
- 2-hydroxyestrone + SAM <-> 2-methoxyestrone + H+ + SAH in the endoplasmic reticulum. S-adenosyl-L-methionine:2-Hydroxyestrone O-methyltransferase (EC 2.1.1.6), encoded by COMT or LRRC51. PMID 11559542, 9380738, 11559542, 9380738, 9380738, 11559542, 11559542, 9380738.
- 2-hydroxyestrone + H+ + H2O2 <-> estrone-2,3-semiquinone + 2 H2O in the endoplasmic reticulum. peroxidase (2-hydroxyestrone) (EC 1.11.1.7, 1.11.1.8, 1.11.2.2), encoded by MPO or TPO or PRDX6 or EPX or LPO.
- 2-hydroxyestrone-1-S-glutathione <-> estrone-2,3-quinone + GSH in the mitochondria. glutathione transferase (2-hydroxyestrone-1-S-glutathione) (EC 2.5.1.18), encoded by MGST1 or GSTO2 or GSTP1 or MGST2 or GSTZ1 or GSTT2B or GSTM1 or GSTM5 or GSTM3 or MGST3 or GSTO1 or HPGDS or GSTM4 or GSTA4 or GSTA3 or GSTA5 or GSTK1 or GSTM2 or GSTA1 or GSTA2. PMID 9380738, 12119004, 12119004, 12119004, 12119004, 9380738, 9380738, 9380738.
- 2-hydroxyestrone-4-S-glutathione <-> estrone-2,3-quinone + GSH in the mitochondria. glutathione transferase (2-hydroxyestrone-4-S-glutathione) (EC 2.5.1.18), encoded by MGST1 or GSTO2 or GSTP1 or MGST2 or GSTZ1 or GSTT2B or GSTM1 or GSTM5 or GSTM3 or MGST3 or GSTO1 or HPGDS or GSTM4 or GSTA4 or GSTA3 or GSTA5 or GSTK1 or GSTM2 or GSTA1 or GSTA2. PMID 9380738.
- 4-hydroxyestrone-2-S-glutathione <-> estrone-3,4-quinone + GSH in the mitochondria. glutathione transferase (4-hydroxyestrone-2-S-glutathione) (EC 2.5.1.18), encoded by MGST1 or GSTO2 or GSTP1 or MGST2 or GSTZ1 or GSTT2B or GSTM1 or GSTM5 or GSTM3 or MGST3 or GSTO1 or HPGDS or GSTM4 or GSTA4 or GSTA3 or GSTA5 or GSTK1 or GSTM2 or GSTA1 or GSTA2. PMID 9380738, 12119004, 12119004, 12119004, 9380738, 12119004, 9380738, 9380738.
- 17beta-estradiol-3,4-quinone + GSH <-> 4-hydroxy-17beta-estradiol-2-S-glutathione in the mitochondria. glutathione transferase (17beta-estradiol-3,4-quinone) (EC 2.5.1.18), encoded by MGST1 or GSTO2 or GSTP1 or MGST2 or GSTZ1 or GSTT2B or GSTM1 or GSTM5 or GSTM3 or MGST3 or GSTO1 or HPGDS or GSTM4 or GSTA4 or GSTA3 or GSTA5 or GSTK1 or GSTM2 or GSTA1 or GSTA2. PMID 12119004, 9380738, 9380738, 12119004, 9380738, 12119004, 9380738, 12119004.
- 17beta-estradiol-2,3-quinone + GSH <-> 2-hydroxy-17beta-estradiol-4-S-glutathione in the mitochondria. glutathione transferase (17beta-estradiol-2,3-quinone) (EC 2.5.1.18), encoded by MGST1 or GSTO2 or GSTP1 or MGST2 or GSTZ1 or GSTT2B or GSTM1 or GSTM5 or GSTM3 or MGST3 or GSTO1 or HPGDS or GSTM4 or GSTA4 or GSTA3 or GSTA5 or GSTK1 or GSTM2 or GSTA1 or GSTA2. PMID 9705753.
- 17beta-estradiol-2,3-quinone + GSH <-> 2-hydroxy-17beta-estradiol-1-S-glutathione in the mitochondria. glutathione transferase (17beta-estradiol-2,3-quinone) (EC 2.5.1.18), encoded by MGST1 or GSTO2 or GSTP1 or MGST2 or GSTZ1 or GSTT2B or GSTM1 or GSTM5 or GSTM3 or MGST3 or GSTO1 or HPGDS or GSTM4 or GSTA4 or GSTA3 or GSTA5 or GSTK1 or GSTM2 or GSTA1 or GSTA2. PMID 9380738.
- 2-hydroxyestrone-1-S-glutathione <-> estrone-2,3-quinone + GSH in the endoplasmic reticulum. glutathione transferase (2-hydroxyestrone-1-S-glutathione) (EC 2.5.1.18), encoded by MGST1 or GSTO2 or GSTP1 or MGST2 or GSTZ1 or GSTT2B or GSTM1 or GSTM5 or GSTM3 or MGST3 or GSTO1 or HPGDS or GSTM4 or GSTA4 or GSTA3 or GSTA5 or GSTK1 or GSTM2 or GSTA1 or GSTA2. PMID 9380738, 12119004, 12119004, 12119004, 12119004, 9380738, 9380738, 9380738.
- 2-hydroxyestrone-4-S-glutathione <-> estrone-2,3-quinone + GSH in the endoplasmic reticulum. glutathione transferase (2-hydroxyestrone-4-S-glutathione) (EC 2.5.1.18), encoded by MGST1 or GSTO2 or GSTP1 or MGST2 or GSTZ1 or GSTT2B or GSTM1 or GSTM5 or GSTM3 or MGST3 or GSTO1 or HPGDS or GSTM4 or GSTA4 or GSTA3 or GSTA5 or GSTK1 or GSTM2 or GSTA1 or GSTA2. PMID 9380738.
- 4-hydroxyestrone-2-S-glutathione <-> estrone-3,4-quinone + GSH in the endoplasmic reticulum. glutathione transferase (4-hydroxyestrone-2-S-glutathione) (EC 2.5.1.18), encoded by MGST1 or GSTO2 or GSTP1 or MGST2 or GSTZ1 or GSTT2B or GSTM1 or GSTM5 or GSTM3 or MGST3 or GSTO1 or HPGDS or GSTM4 or GSTA4 or GSTA3 or GSTA5 or GSTK1 or GSTM2 or GSTA1 or GSTA2. PMID 9380738, 12119004, 12119004, 12119004, 9380738, 12119004, 9380738, 9380738.
- 17beta-estradiol-3,4-quinone + GSH <-> 4-hydroxy-17beta-estradiol-2-S-glutathione in the endoplasmic reticulum. glutathione transferase (17beta-estradiol-3,4-quinone) (EC 2.5.1.18), encoded by MGST1 or GSTO2 or GSTP1 or MGST2 or GSTZ1 or GSTT2B or GSTM1 or GSTM5 or GSTM3 or MGST3 or GSTO1 or HPGDS or GSTM4 or GSTA4 or GSTA3 or GSTA5 or GSTK1 or GSTM2 or GSTA1 or GSTA2. PMID 12119004, 9380738, 9380738, 12119004, 9380738, 12119004, 9380738, 12119004.
- 17beta-estradiol-2,3-quinone + GSH <-> 2-hydroxy-17beta-estradiol-4-S-glutathione in the endoplasmic reticulum. glutathione transferase (17beta-estradiol-2,3-quinone) (EC 2.5.1.18), encoded by MGST1 or GSTO2 or GSTP1 or MGST2 or GSTZ1 or GSTT2B or GSTM1 or GSTM5 or GSTM3 or MGST3 or GSTO1 or HPGDS or GSTM4 or GSTA4 or GSTA3 or GSTA5 or GSTK1 or GSTM2 or GSTA1 or GSTA2. PMID 9705753.
- 17beta-estradiol-2,3-quinone + GSH <-> 2-hydroxy-17beta-estradiol-1-S-glutathione in the endoplasmic reticulum. glutathione transferase (17beta-estradiol-2,3-quinone) (EC 2.5.1.18), encoded by MGST1 or GSTO2 or GSTP1 or MGST2 or GSTZ1 or GSTT2B or GSTM1 or GSTM5 or GSTM3 or MGST3 or GSTO1 or HPGDS or GSTM4 or GSTA4 or GSTA3 or GSTA5 or GSTK1 or GSTM2 or GSTA1 or GSTA2. PMID 9380738.
- 2-hydroxyestrone-1-S-glutathione <-> estrone-2,3-quinone + GSH in the peroxisome. glutathione transferase (2-hydroxyestrone-1-S-glutathione) (EC 2.5.1.18), encoded by MGST1 or GSTO2 or GSTP1 or MGST2 or GSTZ1 or GSTT2B or GSTM1 or GSTM5 or GSTM3 or MGST3 or GSTO1 or HPGDS or GSTM4 or GSTA4 or GSTA3 or GSTA5 or GSTK1 or GSTM2 or GSTA1 or GSTA2. PMID 9380738, 12119004, 12119004, 12119004, 12119004, 9380738, 9380738, 9380738.
- 2-hydroxyestrone-4-S-glutathione <-> estrone-2,3-quinone + GSH in the peroxisome. glutathione transferase (2-hydroxyestrone-4-S-glutathione) (EC 2.5.1.18), encoded by MGST1 or GSTO2 or GSTP1 or MGST2 or GSTZ1 or GSTT2B or GSTM1 or GSTM5 or GSTM3 or MGST3 or GSTO1 or HPGDS or GSTM4 or GSTA4 or GSTA3 or GSTA5 or GSTK1 or GSTM2 or GSTA1 or GSTA2. PMID 9380738.
- 4-hydroxyestrone-2-S-glutathione <-> estrone-3,4-quinone + GSH in the peroxisome. glutathione transferase (4-hydroxyestrone-2-S-glutathione) (EC 2.5.1.18), encoded by MGST1 or GSTO2 or GSTP1 or MGST2 or GSTZ1 or GSTT2B or GSTM1 or GSTM5 or GSTM3 or MGST3 or GSTO1 or HPGDS or GSTM4 or GSTA4 or GSTA3 or GSTA5 or GSTK1 or GSTM2 or GSTA1 or GSTA2. PMID 9380738, 12119004, 12119004, 12119004, 9380738, 12119004, 9380738, 9380738.
- 17beta-estradiol-3,4-quinone + GSH <-> 4-hydroxy-17beta-estradiol-2-S-glutathione in the peroxisome. glutathione transferase (17beta-estradiol-3,4-quinone) (EC 2.5.1.18), encoded by MGST1 or GSTO2 or GSTP1 or MGST2 or GSTZ1 or GSTT2B or GSTM1 or GSTM5 or GSTM3 or MGST3 or GSTO1 or HPGDS or GSTM4 or GSTA4 or GSTA3 or GSTA5 or GSTK1 or GSTM2 or GSTA1 or GSTA2. PMID 12119004, 9380738, 9380738, 12119004, 9380738, 12119004, 9380738, 12119004.
- 17beta-estradiol-2,3-quinone + GSH <-> 2-hydroxy-17beta-estradiol-4-S-glutathione in the peroxisome. glutathione transferase (17beta-estradiol-2,3-quinone) (EC 2.5.1.18), encoded by MGST1 or GSTO2 or GSTP1 or MGST2 or GSTZ1 or GSTT2B or GSTM1 or GSTM5 or GSTM3 or MGST3 or GSTO1 or HPGDS or GSTM4 or GSTA4 or GSTA3 or GSTA5 or GSTK1 or GSTM2 or GSTA1 or GSTA2. PMID 9705753.
- 17beta-estradiol-2,3-quinone + GSH <-> 2-hydroxy-17beta-estradiol-1-S-glutathione in the peroxisome. glutathione transferase (17beta-estradiol-2,3-quinone) (EC 2.5.1.18), encoded by MGST1 or GSTO2 or GSTP1 or MGST2 or GSTZ1 or GSTT2B or GSTM1 or GSTM5 or GSTM3 or MGST3 or GSTO1 or HPGDS or GSTM4 or GSTA4 or GSTA3 or GSTA5 or GSTK1 or GSTM2 or GSTA1 or GSTA2. PMID 9380738.
- 17beta-estradiol-3,4-semiquinone + 2 H2O <-> 4-hydroxy-17beta-estradiol + H2O2 in the lysosome. peroxidase (17beta-estradiol-3,4-semiquinone) (EC 1.11.1.7, 1.11.1.8, 1.11.2.2), encoded by MPO or PRDX6 or EPX or LPO.
- 17beta-estradiol-3,4-semiquinone + O2 -> 17beta-estradiol-3,4-quinone + O2- in the cytosol. 17beta-estradiol-3,4-semiquinone to 17beta-estradiol-3,4-quinone conversion, no gene assigned. PMID 9380738, 9380738, 9380738.
- 17beta-estradiol-2,3-semiquinone + 2 H2O <-> 2-hydroxyestradiol-17beta + H+ + H2O2 in the lysosome. peroxidase (17beta-estradiol-2,3-semiquinone) (EC 1.11.1.7, 1.11.1.8, 1.11.2.2), encoded by MPO or TPO or PRDX6 or EPX or LPO.
- 17beta-estradiol-2,3-semiquinone + O2 -> 17beta-estradiol-2,3-quinone + H+ + O2- in the cytosol. 17beta-estradiol-2,3-semiquinone to 17beta-estradiol-2,3-quinone conversion, no gene assigned. PMID 9380738, 9380738, 9380738.

Genes: CYP19A1, HSD17B6, HSD17B2, HSD17B1, HSD17B7, HSD17B12, HSD17B11, HSD17B8, SULT1E1, SULT1A1, SULT1A3, STS, CYP3A43, CYP2D6, CYP3A5, CYP2C18, CYP2E1, CYP2J2, CYP1B1, CYP2C9, CYP2C8, CYP1A1, CYP1A2, CYP4B1, CYP3A4, CYP3A7, CYP2C19, CYP2S1, CYP4F11, CYP4Z1, CYP4F12, CYP2B6, CYP2F1, CYP2A13, CYP2A7, CYP2A6, CYP2U1, CYP4F8, COMT, LRRC51, MPO, TPO, PRDX6, EPX, LPO, MGST1, GSTO2, GSTP1, MGST2, GSTZ1, GSTT2B, GSTM1, GSTM5, GSTM3, MGST3, GSTO1, HPGDS, GSTM4, GSTA4, GSTA3, GSTA5, GSTK1, GSTM2, GSTA1, GSTA2

Subsystem: Estrogen metabolism